Methane metabolism in Lacticaseibacillus rhamnosus
Subsystem of Lactobacillus rhamnosus strain CNCM-I-3698 (Tjmoutinho/Lactobacillus), a genome-scale metabolic model of Lacticaseibacillus rhamnosus. It holds 3 reactions and 8 genes.
The model file names no subsystems; reactions are grouped by the subsystem or pathway that their identifiers have in BiGG, VMH, KEGG or MetaCyc, so a group may be only a fragment of its pathway.

1. ATP:D-fructose-6-phosphate 1-phosphotransferase, EC 2.7.1.11
   ATP + D-fructose-6-phosphate <=> ADP + H+ + D-fructose-1,6-bisphosphate  (cytosol)
   Genes: 47715__SBML_DOTZSBML_DOT__peg_._1473 or 47715__SBML_DOTZSBML_DOT__peg_._1326

2. D-Fructose-1,6-bisphosphate 1-phosphohydrolase, EC 3.1.3.11
   H2O + D-fructose-1,6-bisphosphate => Phosphate + D-fructose-6-phosphate  (cytosol)
   Genes: 47715__SBML_DOTZSBML_DOT__peg_._1166 or 47715__SBML_DOTZSBML_DOT__peg_._1327

3. D-fructose-1,6-bisphosphate D-glyceraldehyde-3-phosphate-lyase (glycerone-phosphate-forming), EC 4.1.2.13
   D-fructose-1,6-bisphosphate <=> Glycerone-phosphate + Glyceraldehyde3-phosphate  (cytosol)
   Genes: 47715__SBML_DOTZSBML_DOT__peg_._1704 or 47715__SBML_DOTZSBML_DOT__peg_._1817 or 47715__SBML_DOTZSBML_DOT__peg_._1926 or 47715__SBML_DOTZSBML_DOT__peg_._1999

Genes: 47715__SBML_DOTZSBML_DOT__peg_._1473, 47715__SBML_DOTZSBML_DOT__peg_._1326, 47715__SBML_DOTZSBML_DOT__peg_._1166, 47715__SBML_DOTZSBML_DOT__peg_._1327, 47715__SBML_DOTZSBML_DOT__peg_._1704, 47715__SBML_DOTZSBML_DOT__peg_._1817, 47715__SBML_DOTZSBML_DOT__peg_._1926, 47715__SBML_DOTZSBML_DOT__peg_._1999